One subsystem of 37915.26 (emmamglass/ProbioticsAndWomensHealth), a genome-scale metabolic model of Dietzia maris: 7 reactions and 7 genes.
The model file names no subsystems; reactions are grouped by the subsystem or pathway that their identifiers have in BiGG, VMH, KEGG or MetaCyc, so a group may be only a fragment of its pathway.
Gene identifiers with a prefix, such as mva:Mvan_4191, appear to be sequence matches in KEGG and can belong to other species.

1. (+)-trans-carveol: NAD+ oxidoreductase, EC 1.1.1.275
   (+)-trans-Carveol + NAD <-> Carvol + NADH + H+  (cytosol)
   Genes: mva:Mvan_4191 or mmin:MMIN_37820 or rer:RER_04360 or sacg:FDZ84_28070 or mxe:MYXE_10650

2. Carveol Dehydrogenase, EC 1.1.1.243
   NADP + (-)-trans-Carveol <-> NADPH + H+ + Carvol  (cytosol)
   Genes: ag:AAC25032

3. (-)-Limonene,NADPH:oxygen oxidoreductase (6-hydroxylating), EC 1.14.13.48
   NADPH + O2 + H+ + Limonene -> (-)-trans-Carveol + H2O + NADP  (cytosol)
   Genes: ag:AAC25032

4. (-)-Limonene,NADPH:oxygen oxidoreductase (7-hydroxylating), EC 1.14.13.49
   NADPH + O2 + H+ + Limonene -> Perillyl alcohol + H2O + NADP  (cytosol)
   Genes: ag:AAC25032

5. (+)-linalool,NADH:oxygen oxidoreductase (8-hydroxylating), EC 1.14.13.151
   (+)-Linalool + NADH + O2 + H+ -> (E)-3,7-Dimethylocta-1,6-diene-3,8-diol + H2O + NAD  (cytosol)
   Genes: pla:Plav_0029

6. 8-hydroxylinalool,NADH:oxygen 8-oxidoreductase, EC 1.14.13.-, 1.14.13.151
   NADH + O2 + H+ + (E)-3,7-Dimethylocta-1,6-diene-3,8-diol -> (2E)-6-hydroxy-2,6-dimethylocta-2,7-dienal + 2 H2O + NAD  (cytosol)
   Genes: pla:Plav_0029

7. (-)-linalool,NADH:oxygen oxidoreductase (8-hydroxylating), EC 1.14.13.151
   (-)-3,7-dimethyl-1,6-octadien-3-ol + NADH + O2 + H+ -> H2O + NAD + (E)-3,7-Dimethylocta-1,6-diene-3,8-diol  (cytosol)
   Genes: pla:Plav_0029

Subsystem: Monoterpenoid biosynthesis